# Nucleotide metabolism - Shewanella baltica OS117
KEGG pathway sbs01232
Organism: Shewanella baltica OS117 (Prokaryotes > Bacteria > other Gammaproteobacteria > Shewanella)
Derived from the reference map by orthology, which does not show that the pathway is active here.
Only part of this genome's gene assignments is listed here.
Class: Pathway map

Deoxyribonucleotide biosynthesis, ADP/GDP/CDP/UDP => dATP/dGTP/dCTP/dUTP (module M00053, complete in this genome):
1) ADP => dADP. dADP + Thioredoxin disulfide + H2O <=> Thioredoxin + ADP (R02017, EC 1.17.4.1). Catalysed by ribonucleoside-diphosphate reductase alpha chain: Sbal117_2149; ribonucleoside-diphosphate reductase beta chain: Sbal117_2148.
2) dADP <=> dATP. ATP + dADP <=> ADP + dATP (R01137, EC 2.7.4.6). Catalysed by nucleoside-diphosphate kinase: Sbal117_2522.
3) New starting compound: GDP => dGDP. dGDP + Thioredoxin disulfide + H2O <=> GDP + Thioredoxin (R02019, EC 1.17.4.1). Catalysed by ribonucleoside-diphosphate reductase alpha chain: Sbal117_2149; ribonucleoside-diphosphate reductase beta chain: Sbal117_2148.
4) dGDP <=> dGTP. ATP + dGDP <=> ADP + dGTP (R01857, EC 2.7.4.6). Catalysed by nucleoside-diphosphate kinase: Sbal117_2522.
5) New starting compound: CDP => dCDP. dCDP + Thioredoxin disulfide + H2O <=> Thioredoxin + CDP (R02024, EC 1.17.4.1). Catalysed by ribonucleoside-diphosphate reductase alpha chain: Sbal117_2149; ribonucleoside-diphosphate reductase beta chain: Sbal117_2148.
6) dCDP <=> dCTP. ATP + dCDP <=> ADP + dCTP (R02326, EC 2.7.4.6). Catalysed by nucleoside-diphosphate kinase: Sbal117_2522.
7) New starting compound: UDP <=> dUDP. dUDP + Thioredoxin disulfide + H2O <=> Thioredoxin + UDP (R02018, EC 1.17.4.1). Catalysed by ribonucleoside-diphosphate reductase alpha chain: Sbal117_2149; ribonucleoside-diphosphate reductase beta chain: Sbal117_2148.
8) dUDP <=> dUTP. ATP + dUDP <=> ADP + dUTP (R02331, EC 2.7.4.6). Catalysed by nucleoside-diphosphate kinase: Sbal117_2522.

Pyrimidine deoxyribonucleotide biosynthesis, UDP => dTTP (module M00938, complete in this genome):
1) UDP <=> dUDP. Reaction R02018 (Sbal117_2149, Sbal117_2148), as in step 7 of module M00053.
2) dUDP <=> dUTP. Reaction R02331 (Sbal117_2522), as in step 8 of module M00053.
3) dUTP => dUMP. dUTP + H2O <=> dUMP + Diphosphate (R02100, EC 3.6.1.23). Catalysed by dUTP diphosphatase: Sbal117_0478.
4) dUMP => dTMP. dUMP + 5,10-Methylenetetrahydrofolate <=> Dihydrofolate + dTMP (R02101, EC 2.1.1.45). Catalysed by thymidylate synthase: Sbal117_1289.
5) dTMP => dTDP. ATP + dTMP <=> ADP + dTDP (R02094, EC 2.7.4.9). Catalysed by dTMP kinase: Sbal117_2595.
6) dTDP <=> dTTP. ATP + dTDP <=> ADP + dTTP (R02093, EC 2.7.4.6). Catalysed by nucleoside-diphosphate kinase: Sbal117_2522.

Guanine ribonucleotide biosynthesis, IMP => GDP,GTP (module M00050, complete in this genome):
1) IMP => Xanthosine 5'-phosphate. IMP + NAD+ + H2O <=> Xanthosine 5'-phosphate + NADH + H+ (R01130, EC 1.1.1.205). Catalysed by IMP dehydrogenase: Sbal117_3124.
2) Xanthosine 5'-phosphate => GMP. ATP + Xanthosine 5'-phosphate + Ammonia <=> AMP + Diphosphate + GMP (R01230, EC 6.3.5.2). Catalysed by GMP synthase (glutamine-hydrolysing): Sbal117_3123. Alternatively: ATP + Xanthosine 5'-phosphate + L-Glutamine + H2O <=> AMP + Diphosphate + GMP + L-Glutamate (R01231, EC 6.3.5.2). Catalysed by GMP synthase (glutamine-hydrolysing): Sbal117_3123.
3) GMP <=> GDP. ATP + GMP <=> ADP + GDP (R00332, EC 2.7.4.8). Catalysed by guanylate kinase: Sbal117_0458.
4) GDP <=> GTP. ATP + GDP <=> ADP + GTP (R00330, EC 2.7.4.6). Catalysed by nucleoside-diphosphate kinase: Sbal117_2522.

Pyrimidine ribonucleotide biosynthesis, UMP => UDP/UTP,CDP/CTP (module M00052, complete in this genome):
1) UMP <=> UDP. ATP + UMP <=> ADP + UDP (R00158, EC 2.7.4.22). Catalysed by uridylate kinase: Sbal117_1561.
2) UDP <=> UTP. ATP + UDP <=> ADP + UTP (R00156, EC 2.7.4.6). Catalysed by nucleoside-diphosphate kinase: Sbal117_2522.
3) UTP => CTP. ATP + UTP + Ammonia <=> ADP + Orthophosphate + CTP (R00571, EC 6.3.4.2). Catalysed by CTP synthase: Sbal117_3269. Alternatively: ATP + UTP + L-Glutamine + H2O <=> ADP + Orthophosphate + CTP + L-Glutamate (R00573, EC 6.3.4.2). Catalysed by CTP synthase: Sbal117_3269.
4) CTP <=> CDP. ATP + CDP <=> ADP + CTP (R00570, EC 2.7.4.6). Catalysed by nucleoside-diphosphate kinase: Sbal117_2522.

Adenine ribonucleotide biosynthesis, IMP => ADP,ATP (module M00049, complete in this genome):
1) IMP => N6-(1,2-Dicarboxyethyl)-AMP. GTP + IMP + L-Aspartate <=> GDP + Orthophosphate + N6-(1,2-Dicarboxyethyl)-AMP (R01135, EC 6.3.4.4). Catalysed by adenylosuccinate synthase: Sbal117_3329, Sbal117_3799.
2) N6-(1,2-Dicarboxyethyl)-AMP => AMP. N6-(1,2-Dicarboxyethyl)-AMP <=> Fumarate + AMP (R01083, EC 4.3.2.2). Catalysed by adenylosuccinate lyase: Sbal117_2616.
3) AMP <=> ADP. ATP + AMP <=> 2 ADP (R00127, EC 2.7.4.3). Catalysed by adenylate kinase: Sbal117_2683.
4) ADP <=> ATP. ATP + NDP <=> ADP + Nucleoside triphosphate (R00331, EC 2.7.4.6). Catalysed by nucleoside-diphosphate kinase: Sbal117_2522.

Adenine ribonucleotide degradation, AMP => Urate (module M00958, partly present):
1) AMP => IMP. Reaction R00181.
2) IMP => Inosine. IMP + H2O <=> Inosine + Orthophosphate (R01126, EC 3.1.3.5). Catalysed by 5'-nucleotidase: Sbal117_3135; 5'-nucleotidase: Sbal117_1849; 5'/3'-nucleotidase: Sbal117_3263; 5'-nucleotidase / UDP-sugar diphosphatase: Sbal117_2720.
3) From the substrate of step 1: AMP => Adenosine. AMP + H2O <=> Adenosine + Orthophosphate (R00183, EC 3.1.3.5). Catalysed by 5'-nucleotidase: Sbal117_3135; 5'-nucleotidase: Sbal117_1849; 5'/3'-nucleotidase: Sbal117_3263; 5'-nucleotidase / UDP-sugar diphosphatase: Sbal117_2720.
4) Adenosine => Inosine. Adenosine + H2O <=> Inosine + Ammonia (R01560, EC 3.5.4.4). Catalysed by adenosine deaminase: Sbal117_0046; purine-nucleoside/S-methyl-5'-thioadenosine phosphorylase / adenosine deaminase: Sbal117_1121.
5) Inosine <=> Hypoxanthine. Inosine + Orthophosphate <=> Hypoxanthine + alpha-D-Ribose 1-phosphate (R01863, EC 2.4.2.1). Catalysed by purine-nucleoside phosphorylase: Sbal117_3215; purine-nucleoside phosphorylase: Sbal117_3360; purine-nucleoside/S-methyl-5'-thioadenosine phosphorylase / adenosine deaminase: Sbal117_1121; purine/pyrimidine-nucleoside phosphorylase: Sbal117_0375.
6) Hypoxanthine => Xanthine. Reaction R01768 or R01769.
7) Xanthine => Urate. Reaction R02103 or R02107.

Guanine ribonucleotide degradation, GMP => Urate (module M00959, partly present):
1) GMP => Guanosine. GMP + H2O <=> Guanosine + Orthophosphate (R01227, EC 3.1.3.5). Catalysed by 5'-nucleotidase: Sbal117_3135; 5'-nucleotidase: Sbal117_1849; 5'/3'-nucleotidase: Sbal117_3263; 5'-nucleotidase / UDP-sugar diphosphatase: Sbal117_2720.
2) Guanosine <=> Guanine. Guanosine + Orthophosphate <=> Guanine + alpha-D-Ribose 1-phosphate (R02147, EC 2.4.2.1). Catalysed by purine-nucleoside phosphorylase: Sbal117_3215; purine-nucleoside phosphorylase: Sbal117_3360; purine-nucleoside/S-methyl-5'-thioadenosine phosphorylase / adenosine deaminase: Sbal117_1121; purine/pyrimidine-nucleoside phosphorylase: Sbal117_0375.
3) Guanine => Xanthine. Reaction R01676.
4) Xanthine => Urate. Reaction R02103 or R02107.

Further reactions:
AMP => Adenine. AMP + H2O <=> Adenine + D-Ribose 5-phosphate (R00182, EC 3.2.2.4). Catalysed by pyrimidine/purine-5'-nucleotide nucleosidase: Sbal117_1480.
Adenine <=> AMP. AMP + Diphosphate <=> Adenine + 5-Phospho-alpha-D-ribose 1-diphosphate (R00190, EC 2.4.2.7). Catalysed by adenine phosphoribosyltransferase: Sbal117_2712.
Hypoxanthine => IMP. IMP + Diphosphate <=> Hypoxanthine + 5-Phospho-alpha-D-ribose 1-diphosphate (R01132, EC 2.4.2.8). Catalysed by hypoxanthine phosphoribosyltransferase: Sbal117_0862.
dGTP => Deoxyguanosine. dGTP + H2O <=> Deoxyguanosine + Triphosphate (R01856, EC 3.1.5.1). Catalysed by dGTPase: Sbal117_2360.
dGMP => Deoxyguanosine. dGMP + H2O <=> Deoxyguanosine + Orthophosphate (R01968, EC 3.1.3.5, 3.1.3.89). Catalysed by 5'-nucleotidase: Sbal117_3135; 5'-nucleotidase: Sbal117_1849; 5'/3'-nucleotidase: Sbal117_3263; 5'-deoxynucleotidase: Sbal117_2359; 5'-nucleotidase / UDP-sugar diphosphatase: Sbal117_2720.
Deoxyguanosine <=> Guanine. Deoxyguanosine + Orthophosphate <=> Guanine + 2-Deoxy-D-ribose 1-phosphate (R01969, EC 2.4.2.1). Catalysed by purine-nucleoside phosphorylase: Sbal117_3215; purine-nucleoside phosphorylase: Sbal117_3360.
Guanine => GMP. GMP + Diphosphate <=> Guanine + 5-Phospho-alpha-D-ribose 1-diphosphate (R01229, EC 2.4.2.8). Catalysed by hypoxanthine phosphoribosyltransferase: Sbal117_0862.
dGMP <=> dGDP. ATP + dGMP <=> ADP + dGDP (R02090, EC 2.7.4.8). Catalysed by guanylate kinase: Sbal117_0458.
CMP => Cytosine. CMP + H2O <=> Cytosine + D-Ribose 5-phosphate (R00510, EC 3.2.2.10). Catalysed by pyrimidine/purine-5'-nucleotide nucleosidase: Sbal117_1480.
Cytosine => Uracil. Cytosine + H2O <=> Uracil + Ammonia (R00974, EC 3.5.4.1). Catalysed by cytosine/creatinine deaminase: Sbal117_3217.
Uracil => UMP. UMP + Diphosphate <=> Uracil + 5-Phospho-alpha-D-ribose 1-diphosphate (R00966, EC 2.4.2.9). Catalysed by uracil phosphoribosyltransferase: Sbal117_1852.
UMP => Uridine. UMP + H2O <=> Uridine + Orthophosphate (R00963, EC 3.1.3.5, 3.1.3.-). Catalysed by 5'-nucleotidase: Sbal117_3135; 5'-nucleotidase: Sbal117_1849; 5'/3'-nucleotidase: Sbal117_3263; pyrimidine 5'-nucleotidase: Sbal117_0467; 5'-nucleotidase / UDP-sugar diphosphatase: Sbal117_2720.
Uridine => UMP. ATP + Uridine <=> ADP + UMP (R00964, EC 2.7.1.48). Catalysed by uridine kinase: Sbal117_2599.
UMP => Uracil. UMP + H2O <=> Uracil + D-Ribose 5-phosphate (R12955, EC 3.2.2.10). Catalysed by pyrimidine/purine-5'-nucleotide nucleosidase: Sbal117_1480.
Uridine => UMP. GTP + Uridine <=> GDP + UMP (R00968, EC 2.7.1.48). Catalysed by uridine kinase: Sbal117_2599.
Uridine => Uracil. Uridine + H2O <=> Uracil + D-Ribose (R01080, EC 3.2.2.3, 3.2.2.8). Catalysed by pyrimidine-specific ribonucleoside hydrolase: Sbal117_0800.
Uridine <=> Uracil. Uridine + Orthophosphate <=> Uracil + alpha-D-Ribose 1-phosphate (R01876, EC 2.4.2.2, 2.4.2.3). Catalysed by uridine phosphorylase: Sbal117_3951, Sbal117_4010; purine/pyrimidine-nucleoside phosphorylase: Sbal117_0375.
CMP => Cytidine. CMP + H2O <=> Cytidine + Orthophosphate (R00511, EC 3.1.3.5, 3.1.3.-). Catalysed by 5'-nucleotidase: Sbal117_3135; 5'-nucleotidase: Sbal117_1849; 5'/3'-nucleotidase: Sbal117_3263; pyrimidine 5'-nucleotidase: Sbal117_0467; 5'-nucleotidase / UDP-sugar diphosphatase: Sbal117_2720.
Cytidine => CMP. ATP + Cytidine <=> ADP + CMP (R00513, EC 2.7.1.48). Catalysed by uridine kinase: Sbal117_2599.
CMP <=> CDP. ATP + CMP <=> ADP + CDP (R00512, EC 2.7.4.25). Catalysed by CMP/dCMP kinase: Sbal117_2159.
Cytidine => CMP. GTP + Cytidine <=> GDP + CMP (R00517, EC 2.7.1.48). Catalysed by uridine kinase: Sbal117_2599.
Cytidine => Uridine. Cytidine + H2O <=> Uridine + Ammonia (R01878, EC 3.5.4.5). Catalysed by cytidine deaminase: Sbal117_1807.
Cytidine => Cytosine. Cytidine + H2O <=> Cytosine + D-Ribose (R02137, EC 3.2.2.8). Catalysed by pyrimidine-specific ribonucleoside hydrolase: Sbal117_0800.
Cytidine <=> Cytosine. Cytidine + Orthophosphate <=> Cytosine + alpha-D-Ribose 1-phosphate (R02296, EC 2.4.2.2). Catalysed by purine/pyrimidine-nucleoside phosphorylase: Sbal117_0375.
dCMP => dUMP. dCMP + H2O <=> dUMP + Ammonia (R01663, EC 3.5.4.12). Catalysed by dCMP deaminase: Sbal117_4572.
dUMP => dUDP. ATP + dUMP <=> ADP + dUDP (R02098, EC 2.7.4.9). Catalysed by dTMP kinase: Sbal117_2595.
dUMP => Deoxyuridine. dUMP + H2O <=> Deoxyuridine + Orthophosphate (R02102, EC 3.1.3.5, 3.1.3.89, 3.1.3.-). Catalysed by 5'-nucleotidase: Sbal117_3135; 5'-nucleotidase: Sbal117_1849; 5'/3'-nucleotidase: Sbal117_3263; 5'-deoxynucleotidase: Sbal117_2359; pyrimidine 5'-nucleotidase: Sbal117_0467; 5'-nucleotidase / UDP-sugar diphosphatase: Sbal117_2720.
Deoxyuridine => dUMP. ATP + Deoxyuridine <=> ADP + dUMP (R02099, EC 2.7.1.21). Catalysed by thymidine kinase: Sbal117_2983.
dCMP => Deoxycytidine. dCMP + H2O <=> Deoxycytidine + Orthophosphate (R01664, EC 3.1.3.5, 3.1.3.89, 3.1.3.-). Catalysed by 5'-nucleotidase: Sbal117_3135; 5'-nucleotidase: Sbal117_1849; 5'/3'-nucleotidase: Sbal117_3263; 5'-deoxynucleotidase: Sbal117_2359; pyrimidine 5'-nucleotidase: Sbal117_0467; 5'-nucleotidase / UDP-sugar diphosphatase: Sbal117_2720.
dCMP <=> dCDP. ATP + dCMP <=> ADP + dCDP (R01665, EC 2.7.4.25). Catalysed by CMP/dCMP kinase: Sbal117_2159.
Deoxycytidine => Deoxyuridine. Deoxycytidine + H2O <=> Deoxyuridine + Ammonia (R02485, EC 3.5.4.5). Catalysed by cytidine deaminase: Sbal117_1807.
dCTP => dUTP. dCTP + H2O <=> dUTP + Ammonia (R02325, EC 3.5.4.13). Catalysed by dCTP deaminase: Sbal117_2598.
dTMP => Thymidine. dTMP + H2O <=> Thymidine + Orthophosphate (R01569, EC 3.1.3.5, 3.1.3.89, 3.1.3.-). Catalysed by 5'-nucleotidase: Sbal117_3135; 5'-nucleotidase: Sbal117_1849; 5'/3'-nucleotidase: Sbal117_3263; 5'-deoxynucleotidase: Sbal117_2359; pyrimidine 5'-nucleotidase: Sbal117_0467; 5'-nucleotidase / UDP-sugar diphosphatase: Sbal117_2720.
Thymidine => dTMP. ATP + Thymidine <=> ADP + dTMP (R01567, EC 2.7.1.21). Catalysed by thymidine kinase: Sbal117_2983.
dTMP => Thymine. dTMP + H2O <=> Thymine + 2-Deoxy-D-ribose 1-phosphate (R12956, EC 3.2.2.10). Catalysed by pyrimidine/purine-5'-nucleotide nucleosidase: Sbal117_1480.
Thymidine <=> Thymine. Thymidine + Orthophosphate <=> Thymine + 2-Deoxy-D-ribose 1-phosphate (R01570, EC 2.4.2.2, 2.4.2.4). Catalysed by thymidine phosphorylase: Sbal117_3362; purine/pyrimidine-nucleoside phosphorylase: Sbal117_0375.
dTTP => dTMP. dTTP + H2O <=> dTMP + Diphosphate (R11323, EC 3.6.1.9, 3.6.1.-). Catalysed by nucleoside triphosphate diphosphatase: Sbal117_3270; nucleoside triphosphate pyrophosphatase: Sbal117_3977.
Inosine <=> IMP. ATP + Inosine <=> ADP + IMP (R01131, EC 2.7.1.73). Catalysed by inosine kinase: Sbal117_2681.
Adenosine <=> Adenine. Adenosine + Orthophosphate <=> Adenine + alpha-D-Ribose 1-phosphate (R01561, EC 2.4.2.1). Catalysed by purine-nucleoside phosphorylase: Sbal117_3215; purine-nucleoside phosphorylase: Sbal117_3360; purine-nucleoside/S-methyl-5'-thioadenosine phosphorylase / adenosine deaminase: Sbal117_1121; purine/pyrimidine-nucleoside phosphorylase: Sbal117_0375.
Xanthine => Xanthosine 5'-phosphate. Xanthosine 5'-phosphate + Diphosphate <=> Xanthine + 5-Phospho-alpha-D-ribose 1-diphosphate (R02142, EC 2.4.2.8). Catalysed by hypoxanthine phosphoribosyltransferase: Sbal117_0862.
Xanthosine 5'-phosphate => Xanthosine. Xanthosine 5'-phosphate + H2O <=> Xanthosine + Orthophosphate (R02719, EC 3.1.3.5). Catalysed by 5'-nucleotidase: Sbal117_3135; 5'-nucleotidase: Sbal117_1849; 5'/3'-nucleotidase: Sbal117_3263; 5'-nucleotidase / UDP-sugar diphosphatase: Sbal117_2720.
Xanthosine <=> Xanthine. Xanthosine + Orthophosphate <=> Xanthine + alpha-D-Ribose 1-phosphate (R02297, EC 2.4.2.1). Catalysed by purine-nucleoside phosphorylase: Sbal117_3215; purine-nucleoside phosphorylase: Sbal117_3360; purine/pyrimidine-nucleoside phosphorylase: Sbal117_0375.
ATP => AMP. ATP + H2O <=> AMP + Diphosphate (R00087, EC 3.6.1.9). Catalysed by nucleoside triphosphate diphosphatase: Sbal117_3270.
ATP => dATP. ATP + Formate <=> dATP + CO2 + H2O (R11634, EC 1.1.98.6). Catalysed by ribonucleoside-triphosphate reductase (formate): Sbal117_1778.
GTP => GMP. GTP + H2O <=> GMP + Diphosphate (R00426, EC 3.6.1.9). Catalysed by nucleoside triphosphate diphosphatase: Sbal117_3270.
GTP => dGTP. GTP + Formate <=> dGTP + CO2 + H2O (R11633, EC 1.1.98.6). Catalysed by ribonucleoside-triphosphate reductase (formate): Sbal117_1778.
UTP => UMP. UTP + H2O <=> UMP + Diphosphate (R00662, EC 3.6.1.9, 3.6.1.-). Catalysed by nucleoside triphosphate diphosphatase: Sbal117_3270; nucleoside triphosphate pyrophosphatase: Sbal117_3977; UTP pyrophosphatase: Sbal117_1771.
UTP => dUTP. UTP + Formate <=> dUTP + CO2 + H2O (R11635, EC 1.1.98.6). Catalysed by ribonucleoside-triphosphate reductase (formate): Sbal117_1778.
CTP => CMP. CTP + H2O <=> CMP + Diphosphate (R00515, EC 3.6.1.9, 3.6.1.-). Catalysed by nucleoside triphosphate diphosphatase: Sbal117_3270; nucleoside triphosphate pyrophosphatase: Sbal117_3977.
CTP => dCTP. CTP + Formate <=> dCTP + CO2 + H2O (R11636, EC 1.1.98.6). Catalysed by ribonucleoside-triphosphate reductase (formate): Sbal117_1778.
Guanosine <=> GMP. ATP + Guanosine <=> ADP + GMP (R01228, EC 2.7.1.73). Catalysed by inosine kinase: Sbal117_2681.
XTP => Xanthosine 5'-phosphate. XTP + H2O <=> Xanthosine 5'-phosphate + Diphosphate (R02720, EC 3.6.1.66). Catalysed by XTP/dITP diphosphohydrolase: Sbal117_3170.
dIDP <=> dITP. ATP + dIDP <=> ADP + dITP (R03530, EC 2.7.4.6). Catalysed by nucleoside-diphosphate kinase: Sbal117_2522.
dITP => 2'-Deoxyinosine 5'-phosphate. dITP + H2O <=> 2'-Deoxyinosine 5'-phosphate + Diphosphate (R03531, EC 3.6.1.66). Catalysed by XTP/dITP diphosphohydrolase: Sbal117_3170.
2'-Deoxyinosine 5'-phosphate => Deoxyinosine. 2'-Deoxyinosine 5'-phosphate + H2O <=> Deoxyinosine + Orthophosphate (R12958, EC 3.1.3.5, 3.1.3.89). Catalysed by 5'-nucleotidase: Sbal117_3135; 5'-nucleotidase: Sbal117_1849; 5'/3'-nucleotidase: Sbal117_3263; 5'-deoxynucleotidase: Sbal117_2359; 5'-nucleotidase / UDP-sugar diphosphatase: Sbal117_2720.
Deoxyinosine <=> Hypoxanthine. Deoxyinosine + Orthophosphate <=> Hypoxanthine + 2-Deoxy-D-ribose 1-phosphate (R02748, EC 2.4.2.1). Catalysed by purine-nucleoside phosphorylase: Sbal117_3215; purine-nucleoside phosphorylase: Sbal117_3360.
XTP => XDP. XTP + H2O <=> XDP + Orthophosphate (R12589, EC 3.6.1.73). Catalysed by inosine/xanthosine triphosphatase: Sbal117_0900.
ITP => IDP. ITP + H2O <=> IDP + Orthophosphate (R00719, EC 3.6.1.73). Catalysed by inosine/xanthosine triphosphatase: Sbal117_0900.
IDP <=> ITP. ATP + IDP <=> ADP + ITP (R00722, EC 2.7.4.6). Catalysed by nucleoside-diphosphate kinase: Sbal117_2522.
dAMP <=> dADP. ATP + dAMP <=> ADP + dADP (R01547, EC 2.7.4.3). Catalysed by adenylate kinase: Sbal117_2683.
dAMP => Deoxyadenosine. dAMP + H2O <=> Deoxyadenosine + Orthophosphate (R02088, EC 3.1.3.5, 3.1.3.89). Catalysed by 5'-nucleotidase: Sbal117_3135; 5'-nucleotidase: Sbal117_1849; 5'/3'-nucleotidase: Sbal117_3263; 5'-deoxynucleotidase: Sbal117_2359; 5'-nucleotidase / UDP-sugar diphosphatase: Sbal117_2720.
Deoxyadenosine => Deoxyinosine. Deoxyadenosine + H2O <=> Deoxyinosine + Ammonia (R02556, EC 3.5.4.4). Catalysed by adenosine deaminase: Sbal117_0046.
Deoxyadenosine <=> Adenine. Deoxyadenosine + Orthophosphate <=> Adenine + 2-Deoxy-D-ribose 1-phosphate (R02557, EC 2.4.2.1). Catalysed by purine-nucleoside phosphorylase: Sbal117_3215; purine-nucleoside phosphorylase: Sbal117_3360.

Modules complete in this genome:
Adenine ribonucleotide biosynthesis, IMP => ADP,ATP (M00049)
Guanine ribonucleotide biosynthesis, IMP => GDP,GTP (M00050)
Pyrimidine ribonucleotide biosynthesis, UMP => UDP/UTP,CDP/CTP (M00052)
Deoxyribonucleotide biosynthesis, ADP/GDP/CDP/UDP => dATP/dGTP/dCTP/dUTP (M00053)
Pyrimidine deoxyribonucleotide biosynthesis, UDP => dTTP (M00938)
